One subsystem of bin_019 (David-Lee86/min-com-choc), a genome-scale metabolic model of an organism or community that the file does not name: 4 reactions and 6 genes.

1. Carbon-dioxide:L-glutamine amido-ligase (ADP-forming,
   2 ATP + L-glutamine + hydrogencarbonate + H2O => L-glutamate + carbamoyl phosphate + 2 ADP + phosphate + 2 H+  (cytosol)
   Genes: (bin_019_contig16_124541_125716_+) or (bin_019_contig16_125731_128955_+)

2. Carbamoyl-phosphate:L-ornithine carbamoyltransferase
   L-ornithine + carbamoyl phosphate <=> H+ + L-citrulline + phosphate  (cytosol)
   Genes: (bin_019_contig31_17743_18531_-) or (bin_019_contig31_13883_14887_-)

3. L-Citrulline:L-aspartate ligase (AMP-forming)
   L-aspartate + L-citrulline + ATP => H+ + L-arginino-succinate + diphosphate + AMP  (cytosol)

4. N-(L-Argininosuccinate) arginie-lyase
   L-arginino-succinate => L-arginine + fumarate  (cytosol)
   Genes: (bin_019_contig15_778440_778928_-) or (bin_019_contig15_778946_779866_-)

Genes: bin_019_contig15_778440_778928_-, bin_019_contig15_778946_779866_-, bin_019_contig16_124541_125716_+, bin_019_contig16_125731_128955_+, bin_019_contig31_17743_18531_-, bin_019_contig31_13883_14887_-

Subsystem: L-arginine biosynthesis I (via L-ornithine)